Glyoxylate and dicarboxylate metabolism in Porphyromonas gingivalis
Subsystem of 837.83 (emmamglass/reconstructor), a genome-scale metabolic model of Porphyromonas gingivalis. It holds 6 reactions and 11 genes.
The model file names no subsystems; reactions are grouped by the subsystem or pathway that their identifiers have in BiGG, VMH, KEGG or MetaCyc, so a group may be only a fragment of its pathway.
Gene identifiers with a prefix, such as pgi:PG_0950, appear to be sequence matches in KEGG and can belong to other species.

reaction | equation | compartment | EC | gene rule | PMID
rxn19763_c: Aminomethyltransferase | NAD + Glycine + Tetrahydrofolate <-> NADH + CO2 + NH3 + 5-10-Methylenetetrahydrofolate | cytosol | 1.4.4.2, 1.8.1.4, 2.1.2.10 | pgi:PG_0950 or pgi:PG_0802 or pgi:PG_1559 or pgi:PG_1305 | -
rxn25701_c: D-Ribulose 1,5-bisphosphate carboxy-lyase (dimerizing) | D-Ribulose 1,5-bisphosphate + O2 -> 2-Phosphoglycolate + 2 H+ + 3-Phosphoglycerate | cytosol | 4.1.1.-, 4.1.1.39 | pgi:PG_1515 | -
rxn34300_c: Glycolate dehydrogenase (NAD) | Glycolate + NAD <-> NADH + Glyoxalate + H+ | cytosol | 1.1.1.26, 1.1.1.29, 1.1.99.14 | pgi:PG_2171 or pgi:PG_1190 | -
rxn34231_c: (S)-2-Hydroxy-Acid Oxidase | O2 + Glycolate -> H2O2 + Glyoxalate | cytosol | 1.1.3.15 | saci:Sinac_1445 or bbev:BBEV_1184 | -
rxn16825_c: (2S)-ethylmalonyl-CoA epimerase | Ethylmalonyl-CoA <-> (2R)-ethylmalonyl-CoA | cytosol | 5.1.99.1 | pgi:PG_1613 | -
rxn33328_c: Nad+ Oxidoreductase | NAD + Formate -> NADH + CO2 | cytosol | 1.17.1.9, 1.2.1.2 | tos:Theos_1375 | -